Fatty acid elongation in Dialister succinatiphilus
Subsystem of Dialister_succinatiphilus (ChildrenGutMicrobialGEMs), a genome-scale metabolic model of Dialister succinatiphilus. It holds 12 reactions.

reaction | equation | compartment | EC | gene rule | PMID
rxn03241: (S)-3-Hydroxytetradecanoyl-CoA hydro-lyase | (S)-3-Hydroxytetradecanoyl-CoA <=> H2O + (2E)-Tetradecenoyl-CoA | cyrosol | 4.2.1.17 | - | -
rxn06510: Lauroyl-CoA:acetyl-CoA C-acyltransferase | Acetyl-CoA + Lauroyl-CoA <=> CoA + 3-Oxotetradecanoyl-CoA | cyrosol | 2.3.1.16 | - | -
rxn03245: (S)-Hydroxydecanoyl-CoA hydro-lyase | (S)-Hydroxydecanoyl-CoA <=> H2O + (2E)-Decenoyl-CoA | cyrosol | 4.2.1.17 | - | -
rxn02911: (S)-3-Hydroxydodecanoyl-CoA hydro-lyase | (S)-3-Hydroxydodecanoyl-CoA <=> H2O + (2E)-Dodecenoyl-CoA | cyrosol | 4.2.1.17 | - | -
rxn03248: Hexanoyl-CoA:acetyl-CoA C-acyltransferase | Acetyl-CoA + Hexanoyl-CoA <=> CoA + 3-Oxooctanoyl-CoA | cyrosol | 2.3.1.16 | - | -
rxn03250: (S)-Hydroxyhexanoyl-CoA hydro-lyase | (S)-Hydroxyhexanoyl-CoA <=> H2O + (2E)-Hexenoyl-CoA | cyrosol | 4.2.1.- | - | -
rxn02804: myristoyl-CoA:acetylCoA C-myristoyltransferase | Acetyl-CoA + Myristoyl-CoA <=> CoA + 3-Oxopalmitoyl-CoA | cyrosol | 2.3.1.155 | - | -
rxn00874: Acetyl-CoA:acetyl-CoA C-acetyltransferase | Acetyl-CoA + Butyryl-CoA <=> CoA + 3-Oxohexanoyl-CoA | cyrosol | 2.3.1.16 | - | -
rxn03240: (S)-3-Hydroxyhexadecanoyl-CoA hydro-lyase | (S)-3-Hydroxyhexadecanoyl-CoA <=> H2O + (2E)-Hexadecenoyl-CoA | cyrosol | 4.2.1.17 | - | -
rxn03243: Decanoyl-CoA:acetyl-CoA C-acyltransferase | Acetyl-CoA + Decanoyl-CoA <=> CoA + 3-Oxododecanoyl-CoA | cyrosol | 2.3.1.16 | - | -
rxn03247: (S)-Hydroxyoctanoyl-CoA hydro-lyase | (S)-Hydroxyoctanoyl-CoA <=> H2O + (2E)-Octenoyl-CoA | cyrosol | 4.2.1.17 | - | -
rxn02680: Octanoyl-CoA:acetyl-CoA C-acyltransferase | Acetyl-CoA + Octanoyl-CoA <=> CoA + 3-Oxodecanoyl-CoA | cyrosol | 2.3.1.16 | - | -